One subsystem of Generic genome-scale metabolic model of Homo sapiens (saracardoso/Metabolic_Models), a genome-scale metabolic model of Homo sapiens: 3 reactions and 3 genes.

1. Heme Oxygenase 1, EC 1.14.99.3
   5 H+ + heme + 3 NADPH + 3 O2 → biliverdin + CO + Fe2+ + 3 H2O + 3 NADP+  (cytosol)
   Genes: HMOX1 or HMOX2
   Evidence: PMID 16356137
   MetaNetX MNXR100681

2. Bilirubin Di-Glucuronide Production
   bilirubin-monoglucuronoside + UDP-glucuronate → bilirubin-bisglucuronoside + UDP  (endoplasmic reticulum)
   Genes: UGT1A8
   Evidence: PMID 6806320, 19880533

3. UDP-Glucuronosyltransferase 1-10 Precursor, Cytosol
   bilirubin + UDP-glucuronate ⇌ bilirubin-monoglucuronoside + UDP  (cytosol)
   Evidence: PMID 21749716

Subsystem: Heme degradation